AGORA 1.03 Candidatus Nitrososphaera gargensis Ga9.2: Methionine and cysteine metabolism
Organism: Candidatus Nitrososphaera gargensis Ga9.2
10 reactions and 9 genes.

1. Adenosylhomocysteinase
   S-Adenosyl-L-homocysteine + H2O ⇌ Adenosine + L-homocysteine  (cytosol)
   Genes: g.238840.CDS.3258 or g.238840.CDS.1439

2. Cystathionine Beta-Synthase, EC 4.2.1.22
   L-homocysteine + L-serine → L-cystathionine + H2O  (cytosol)

3. Cystathionine G-Lyase, EC 4.4.1.1
   L-cystathionine + H2O → 2-Oxobutanoate + L-cysteine + Ammonium  (cytosol)

4. cysteine synthase (Thiosulfate)
   O-Acetyl-L-serine + Reduced thioredoxin + thiosulfate(2-) ⇌ acetate + L-cysteine + H+ + Sulfite + Oxidized thioredoxin  (cytosol)
   Genes: g.238840.CDS.2409 or g.238840.CDS.358

5. Methionine Synthase, EC 2.1.1.13
   5-Methyltetrahydrofolate + L-homocysteine → H+ + L-methionine + 5,6,7,8-Tetrahydrofolate  (cytosol)
   Genes: g.238840.CDS.474 or g.238840.CDS.467

6. Methionine Adenosyltransferase, EC 2.5.1.6
   ATP + H2O + L-methionine → S-Adenosyl-L-methionine + phosphate + Diphosphate  (cytosol)
   Genes: g.238840.CDS.1446

7. cysteine synthase, EC 2.5.1.47, 2.5.1.65
   O-Acetyl-L-serine + Hydrogen sulfide → acetate + L-cysteine + H+  (cytosol)
   Genes: g.238840.CDS.2409 or g.238840.CDS.358

8. 3-Mercaptopyruvate Sulfurtransferase, EC 2.8.1.2
   hydrogen cyanide + 3-mercaptopyruvate → H+ + pyruvate + thiocyanate  (cytosol)
   Genes: g.238840.CDS.1737

9. RE3009C
   Phosphoadenosine phosphosulfate + Reduced thioredoxin → 2 H+ + adenosine 3,5-bismonophosphate(4-) + Sulfite + Oxidized thioredoxin  (cytosol)
   Genes: g.238840.CDS.342 and g.238840.CDS.342

10. S-ribosylhomocysteine cleavage enzyme, EC 4.4.1.21
   S-Ribosyl-L-homocysteine → 4,5-dihydroxy-2,3-pentanedione + L-homocysteine  (cytosol)